AGORA2 Bifidobacterium breve DPC 6330, a genome-scale metabolic model of Bifidobacterium breve DPC 6330: subsystems with one or two reactions

Butanoate metabolism
1. 2-hydroxyglutarate dehydrogenase, EC 1.1.99.2
   2-Oxoglutarate + H+ + NADH <=> 2-hydroxyglutarate + NAD+  (cytosol)
   Genes: ISE_RS0100645
2. acetolactate decarboxylase, EC 4.1.1.5
   (S)-2-Acetolactate + H+ => (R)-Acetoin + CO2  (cytosol)
   Genes: ISE_RS0100565 or WP_003829882.1

Zeatin biosynthesis
1. 2-Isopentenyl-diphosphate:ATP delta2-isopentenyltransferase
   ATP + Dimethylallyl diphosphate + H+ <=> Isopentenyladenosine-5-triphosphate + Diphosphate  (cytosol)
   Genes: WP_019728223.1 or ISE_RS0110410
2. 2-Isopentenyl-diphosphate:ADP delta2-isopentenyltransferase
   ADP + Dimethylallyl diphosphate + H+ <=> Isopnetenyladenosine-5-diphosphate + Diphosphate  (cytosol)
   Genes: ISE_RS0110410 or WP_019728223.1

Aminobenzoate degradation
1. ATP:anthranilate N-adenylyltransferase
   anthranilate + ATP <=> N-Adenylylanthranilate + Diphosphate  (cytosol)
   Genes: WP_029575553.1 or ISE_RS0104920

Steroid metabolism
1. Acetyl-CoA:cortisol O-acetyltransferase
   Acetyl-CoA + cortisol <=> CoA + Hydrocortisone acetate  (cytosol)
   Genes: ISE_RS0106520

Biotin metabolism
1. biotin-carboxyl-carrier-protein:carbon-dioxide ligase (ADP-forming)
   Holocarboxylase (biotin covalent bound to Lys residue of apoC) + ATP + Bicarbonate => ADP + Carboxybiotin-carboxyl-carrier protein + H+ + phosphate  (cytosol)
   Genes: (unknown gene and ISE_RS0101050 and ISE_RS0101050 and unknown gene) or WP_014484029.1

Atrazine degradation
1. biuret amidohydrolase
   Biuret + H2O <=> Allophanate + Ammonium  (cytosol)
   Genes: ISE_RS0103085 or WP_015438855.1 or ISE_RS0106385 or ISE_RS0110350 or WP_016462516.1 or WP_003828469.1
2. Biuret amidohydrolase
   Biuret + H2O + H+ <=> CO2 + Ammonium + Urea  (cytosol)
   Genes: WP_016462516.1 or WP_003828469.1 or ISE_RS0110350 or ISE_RS0106385 or WP_015438855.1 or ISE_RS0103085

C5-branched dibasic acid metabolism
1. (3S)-citryl-CoA oxaloacetate-lyase (acetyl-CoA-forming)
   (3S)-Citryl-CoA <=> Acetyl-CoA + H+ + Oxaloacetate  (cytosol)
   Genes: ISE_RS0105145

Toluene degradation
1. 4-Carboxymethyl-4-methylbut-2-en-1,4-olide methylmutase
   4-Methylmuconolactone <=> 3-Methylmuconolactone  (cytosol)
   Genes: WP_019727900.1

Diphthamide synthesis
1. Diphthine:ammonia ligase (ADP-forming)
   ATP + Ammonium + Peptide diphthine <=> ADP + H+ + Peptide diphthamide + phosphate  (cytosol)
   Genes: WP_003833432.1

O-glycan degradation
1. L-fuconate hydro-lyase
   L-Fuconate => 2-Dehydro-3-deoxy-L-fuconate + H2O  (cytosol)
   Genes: ISE_RS0101170
2. Sialidase, Cytosol (Neu2)
   GT1b + H2O => N-acetylneuraminate + GD1b  (cytosol)
   Genes: WP_003829861.1 or ISE_RS0103695

Squalene and cholesterol synthesis
1. (2E,6E)-farnesyl-diphosphate diphosphate-lyase(alpha-farnesene-forming)
   Farnesyl diphosphate <=> alpha-Farnesene + Diphosphate  (cytosol)
   Genes: WP_003829244.1 or ISE_RS0108590
2. Mevalonate Kinase (ATP) Cytosol
   ATP + (R)-mevalonate => (R)-5-phosphonatomevalonate(3-) + ADP + H+  (cytosol)
   Genes: ISE_RS0110055

Nucleotide sugar metabolism
1. Glucose-1-Phosphate Thymidylyltransferase, EC 2.7.7.24
   dTTP + D-Glucose 1-phosphate + H+ => dTDP-glucose(2-) + Diphosphate  (cytosol)
   Genes: ISE_RS0106145 or WP_013389370.1 or ISE_RS0101525
2. DTDPglucose 4, 6-Dehydratase, EC 4.2.1.46
   dTDP-glucose(2-) => dTDP-4-dehydro-6-deoxy-alpha-D-glucose(2-) + H2O  (cytosol)
   Genes: WP_019727415.1 or ISE_RS0101515

Heparan sulfate degradation
1. B-galactosidase (Lactulose)
   H2O + Lactulose => D-Fructose + D-Galactose  (cytosol)
   Genes: 1074482.3.1154_16.peg or 1074482.3.1252_16.peg or 1074482.3.749_12.peg

tRNA Charging
1. glutamyl-tRNA reductase, EC 1.2.1.70
   L-Glutamyl-tRNA(Glu) + H+ + NADPH => L-Glutamate 1-semialdehyde + NADP+ + tRNA (Glu)  (cytosol)
2. Glutamyl-tRNA synthetase, EC 6.1.1.17
   ATP + L-glutamate + tRNA (Glu) => AMP + L-Glutamyl-tRNA(Glu) + Diphosphate  (cytosol)
   Genes: ISE_RS0104780

Geraniol degradation
1. geranial:NAD+ oxidoreductase
   H2O + NAD+ + trans-Citral <=> Geranic acid + 2 H+ + NADH  (cytosol)
   Genes: ISE_RS0104580 or WP_014483315.1

Tetrahydrobiopterin metabolism
1. GTP Cyclohydrolase I, EC 3.5.4.16
   GTP + H2O => 7,8-dihydroneopterin 3-triphosphate(4-) + Formate + H+  (cytosol)
   Genes: 1074482.3.2023_1.peg

Glycosphingolipid metabolism
1. Beta-Galactosidase, EC 3.2.1.23
   gibberellin A1(1-) + H2O => GA2 + D-Galactose  (cytosol)
   Genes: WP_019727884.1 or WP_019727317.1 or ISE_RS0100655 or WP_029575546.1 or ISE_RS0100070 or ISE_RS0106455 or ISE_RS0103840 or WP_019727838.1 or ISE_RS0105930

Bile acid synthesis
1. Propanoyl Coenzyme A C-Acyltransferase cytosolic
   3a,7a-Dihydroxy-5b-24-oxocholestanoyl-CoA + CoA => chenodeoxycholoyl coenzyme a + Propanoyl-CoA  (cytosol)
   Genes: ISE_RS0106975 or WP_003832622.1 or ISE_RS0106980
2. Alcohol Dehydrogenase Bile Acid Biosynthesis
   NAD+ + 5beta-cholestane-3alpha,7alpha,26-triol <=> H+ + NADH + 3alpha,7alpha-dihydroxy-5beta-cholestan-26-al  (cytosol)
   Genes: WP_003829871.1 or ISE_RS0100575 or WP_019727473.1

Selenoamino acid metabolism
1. Cystathionine Gamma-Lyase, EC 4.4.1.1
   H2O + selenomethionine <=> 2-Oxobutanoate + Methaneselenol + Ammonium  (cytosol)
   Genes: 1074482.3.1382.peg
2. Selanocystathionine Beta-Synthase, EC 4.2.1.22
   Selenohomocysteine + L-serine => H2O + Selenocystathionine  (cytosol)
   Genes: ISE_RS0106500

Ubiquinone synthesis
1. S-Adenosyl-L-Methionine:Protein-C-Terminal-S-Farnesyl-L-Cysteine O-Methyltransferase, EC 2.1.1.100
   Protein C-Terminal S-Farnesyl-L-Cysteine + S-Adenosyl-L-methionine => Protein C-Terminal S-Farnesyl-L-Cysteine Methyl Ester + S-Adenosyl-L-homocysteine + H+  (cytosol)
   Genes: ISE_RS0108150

Histone phosphorylation
1. [Protein]-L-serine epimerase
   Protein serine <=> [Protein]-D-serine  (cytosol)
   Genes: WP_003832589.1 or ISE_RS0107110
2. ATP:protein-L-histidine N(pi)-phosphotransferase
   ATP + Protein histidine => ADP + H+ + Protein N-pros-phosphohistidine  (cytosol)
   Genes: ISE_RS0107880 or WP_003828955.1

Limonene and pinene degradation
1. cis-2-Methyl-5-isopropylhexa-2,5-dienal dehydrogenase
   cis-2-Methyl-5-isopropylhexa-2,5-dienal + H2O + NAD+ <=> cis-2-Methyl-5-isopropylhexa-2,5-dienoic acid + 2 H+ + NADH  (cytosol)
   Genes: WP_014483315.1 or ISE_RS0104580
2. trans-2-Methyl-5-isopropylhexa-2,5-dienal dehydrogenase
   H2O + NAD+ + trans-2-Methyl-5-isopropylhexa-2,5-dienal <=> 2 H+ + NADH + trans-2-Methyl-5-isopropylhexa-2,5-dienoic acid  (cytosol)
   Genes: WP_014483315.1 or ISE_RS0104580

Cyanoamino acid metabolism
1. (Z)-phenylacetaldehyde-oxime hydro-lyase
   (Z)-Phenylacetaldehyde oxime <=> Benzyl cyanide + H2O  (cytosol)
   Genes: WP_019727892.1 or ISE_RS0106530

Oxidative phosphorylation
1. Inorganic Diphosphatase, EC 3.6.1.1
   H2O + Diphosphate => H+ + 2 phosphate  (cytosol)
   Genes: ISE_RS0105225 or WP_015438357.1

Lipoate metabolism
1. RE1944, EC 2.3.1.65
   ATP + Lipoate <=> lipoyl-AMP(1-) + Diphosphate  (cytosol)
   Genes: ISE_RS0106245

Taurine and hypotaurine metabolism
1. L-arginine:taurine amidinotransferase
   L-arginine + Taurine <=> Ornithine + Taurocyamine  (cytosol)
   Genes: ISE_RS0109175 or WP_003829348.1

ROS detoxification
1. hydrogen peroxide reductase (thioredoxin), EC 1.11.1.7
   Hydrogen peroxide + Reduced thioredoxin => 2 H2O + Oxidized thioredoxin  (cytosol)
   Genes: ISE_RS0106205 or WP_014483422.1

Others
1. triphosphoribosyl-dephospho-CoA synthase
   ATP + Dephospho-CoA + H+ <=> Adenine + 2-(5-triphosphoribosyl)-3-dephospho-CoA  (cytosol)
   Genes: ISE_RS0101340 or WP_015439273.1
2. Peptide-methionine thioredoxin-disulfide S-oxidoreductase
   H2O + Peptide-L-methionine + Oxidized thioredoxin <=> Peptide-L-methionine (R)-S-oxide + Reduced thioredoxin  (cytosol)
   Genes: ISE_RS0104225